SRR9220065.asm1 (Gibbons-Lab/2021_microbiome_course_data): Polyprenyl Metabolism
Organism: an organism or community that the file does not name
6 reactions and 4 genes.
The model file names no subsystems; reactions are grouped by the subsystem or pathway that their identifiers have in BiGG, VMH, KEGG or MetaCyc, so a group may be only a fragment of its pathway.

- 2-C-methyl-D-erythritol 2,4-cyclodiphosphate + 2 Reduced ferredoxin → 2 Oxidized ferredoxin + H2O + Hmbpp c in the cytosol. HMEDS, encoded by k141_320_73.
- 2 H+ + Hmbpp c + NADH → H2O + Isopentenyl diphosphate + NAD+ in the cytosol. HMEDR, encoded by k141_338_160.
- Farnesyl diphosphate + 7 Isopentenyl diphosphate → All trans Decaprenyl diphosphate + 7 Diphosphate in the cytosol. Decaprenyl synthase (EC 2.5.1.91), encoded by k141_252_87 or k141_338_21.
- All trans Decaprenyl diphosphate + Isopentenyl diphosphate + H+ → Diphosphate + Undecaprenyl diphosphate in the cytosol. Undecaprenyl-diphosphate synthase, encoded by k141_338_21.
- Geranylgeranyl diphosphate + 7 Isopentenyl diphosphate + H+ → 7 Diphosphate + Undecaprenyl diphosphate in the cytosol. IPDPUDCT, encoded by k141_338_21.
- 2-C-methyl-D-erythritol 2,4-cyclodiphosphate + H+ → 1-hydroxy-2-methyl-2-(E)-butenyl 4-diphosphate + H2O in the cytosol. 2C-methyl-D-erythritol 2,4 cyclodiphosphate dehydratase, encoded by k141_320_73.